Lipopolysaccharide biosynthesis in Pseudomonas stutzeri (strain A1501)
Subsystem of Path2Models BMID000000141999, a genome-scale metabolic model of Pseudomonas stutzeri (strain A1501). It holds 18 reactions and 26 genes.
The model assigns no subsystems; reactions are grouped by the KEGG pathway of their KEGG reaction, so a group may be only a fragment of its pathway. Arrows are two-way because the pipeline did not curate directions.

- sedoheptulose 7-phosphate(2-) <-> D-glycero-beta-D-manno-heptose 7-phosphate in the intracellular. D-glycero-beta-D-manno-heptose-7-phosphate aldose-ketose-isomerase (EC 5.3.1.28), encoded by PST_1069. KEGG R05645.
- H(+) + D-glycero-beta-D-manno-heptose 1,7-bisphosphate + ADP <-> D-glycero-beta-D-manno-heptose 7-phosphate + ATP in the intracellular. ATP:D-glycero-beta-D-manno-heptose 7-phosphate 1-phosphotransferase (EC 2.7.1.167), encoded by PST_3825. KEGG R05646.
- D-glycero-beta-D-manno-heptose 1,7-bisphosphate + H2O <-> D-glycero-beta-D-manno-heptose 1-phosphate + phosphate in the intracellular. D-glycero-beta-D-manno-heptose 1,7-bisphosphate 7-phosphohydrolase (EC 3.1.3.82), encoded by PST_0008. KEGG R05647.
- H(+) + D-glycero-beta-D-manno-heptose 1-phosphate + ATP <-> diphosphate(3-) + ADP-D-glycero-D-manno-heptose(2-) in the intracellular. ATP:D-glycero-beta-D-manno-heptose 1-phosphate adenylyltransferase (EC 2.7.7.70), encoded by PST_3825 or MetaCyc_GJER_3820_MONOMER. KEGG R05644.
- H(+) + diphosphate(3-) + CMP-3-deoxy-D-manno-octulosonate <-> CTP(3-) + 3-deoxy-D-manno-octulosonate in the intracellular. CTP:3-deoxy-D-manno-octulosonate cytidylyltransferase (EC 2.7.7.38), encoded by PST_2634 or MetaCyc_GJER_2629_MONOMER. KEGG R03351.
- phosphate + 3-deoxy-D-manno-octulosonate <-> 8-phosphonato-3-deoxy-D-manno-oct-2-ulosonate(3-) + H2O in the intracellular. 3-Deoxy-D-manno-octulosonate-8-phosphate 8-phosphohydrolase (EC 3.1.3.45), encoded by PST_1035 or MetaCyc_GJER_1036_MONOMER. KEGG R03350.
- D-arabinose 5-phosphate + H2O + phosphoenolpyruvate <-> 8-phosphonato-3-deoxy-D-manno-oct-2-ulosonate(3-) + phosphate in the intracellular. phosphoenolpyruvate:D-arabinose-5-phosphate C-(1-carboxyvinyl)transferase (phosphate-hydrolysing, 2-carboxy-2-oxoethyl-forming) (EC 2.5.1.55, 4.1.2.16), encoded by PST_1556 or MetaCyc_GJER_1555_MONOMER. KEGG R03254.
- (KDO)2-(lauroyl)-lipid IVA + holo-[acyl-carrier protein] <-> a dodecanoyl-[acp] + (KDO)2-lipid IVA in the intracellular. R05146 (EC 2.3.1.-), encoded by PST_0012 or PST_1426 or MetaCyc_GJER_12_MONOMER or MetaCyc_GJER_1427_MONOMER. KEGG R05146.
- H(+) + CMP + (KDO)2-lipid IVA <-> (KDO)-lipid IVA + CMP-3-deoxy-D-manno-octulosonate in the intracellular. CMP-3-deoxy-D-manno-oct-2-ulosonate:(KDO)-lipid IVA 3-deoxy-D-manno-oct-2-ulosonate transferase (EC 2.4.99.13), encoded by PST_3818 or MetaCyc_GJER_3813_MONOMER. KEGG R05074, R06285.
- H(+) + (KDO)-lipid IVA + CMP <-> lipid IVA(4-) + CMP-3-deoxy-D-manno-octulosonate in the intracellular. CMP-3-deoxy-D-manno-oct-2-ulosonate:lipid IVA 3-deoxy-D-manno-oct-2-ulosonate transferase (EC 2.4.99.12), encoded by PST_3818 or MetaCyc_GJER_3813_MONOMER. KEGG R04658.
- H(+) + lipid IVA(4-) + ADP <-> lipid A disaccharide + ATP in the intracellular. ATP:2,3,2',3'-tetrakis(3-hydroxytetradecanoyl)-D-glucosaminyl-beta-D-1,6-glucosaminyl-alpha-phosphate 4-O'-phosphotransferase (EC 2.7.1.130), encoded by PST_2636 or MetaCyc_GJER_2631_MONOMER. KEGG R04657.
- H(+) + lipid A disaccharide + UDP <-> UDP-2,3-bis(3-hydroxytetradecanoyl)-D-glucosamine(2-) + lipid X(2-) in the intracellular. UDP-2,3-bis(3-hydroxytetradecanoyl)glucosamine:2,3-bis-(3-hydroxytetradecanoyl)-alpha-D-glucosaminyl-1-phosphate 2,3-bis(3-hydroxytetradecanoyl)-glucosaminyltransferase (EC 2.4.1.182), encoded by PST_1550 or MetaCyc_GJER_1549_MONOMER. KEGG R04606.
- 2 H(+) + lipid X(2-) + UMP(2-) <-> UDP-2,3-bis(3-hydroxytetradecanoyl)-D-glucosamine(2-) + H2O in the intracellular. UDP-2,3-bis[(3R)-3-hydroxymyristoyl]-alpha-D-glucosamine 2,3-bis[(3R)-3-hydroxymyristoyl]-beta-D-glucosaminyl 1-phosphate phosphohydrolase (EC 3.6.1.54), encoded by PST_2050 or MetaCyc_GJER_2048_MONOMER. KEGG R04549.
- UDP-2,3-bis(3-hydroxytetradecanoyl)-D-glucosamine(2-) + holo-[acyl-carrier protein] <-> (3R)-3-Hydroxytetradecanoyl-[acyl-carrier protein] + UDP-3-O-[(3R)-3-hydroxytetradecanoyl]-D-glucosamine(1-) in the intracellular. (3R)-3-hydroxymyristoyl-[acyl-carrier protein]:UDP-3-O-[(3R)-3-hydroxymyristoyl]-alpha-D-glucosamine N-acetyltransferase (EC 2.3.1.191), encoded by PST_1547. KEGG R04550.
- UDP-3-O-[(3R)-3-hydroxytetradecanoyl]-N-acetyl-alpha-D-glucosamine + holo-[acyl-carrier protein] <-> (3R)-3-Hydroxytetradecanoyl-[acyl-carrier protein] + UDP-N-acetyl-alpha-D-glucosamine(2-) in the intracellular. (R)-3-Hydroxytetradecanoly-[acyl-carrier-protein]:UDP-N-acetyl-glucosamine 3-O-(3-hydroxytetradecanoyl)transferase (EC 2.3.1.129), encoded by PST_1549. KEGG R04567.
- H2O + UDP-3-O-[(3R)-3-hydroxytetradecanoyl]-N-acetyl-alpha-D-glucosamine <-> UDP-3-O-[(3R)-3-hydroxytetradecanoyl]-D-glucosamine(1-) + acetate in the intracellular. UDP-3-O-[(3R)-3-hydroxymyristoyl]-N-acetylglucosamine amidohydrolase (EC 3.5.1.108), encoded by PST_1088 or MetaCyc_GJER_1089_MONOMER. KEGG R04587.
- H2O + D-glycero-alpha-D-manno-heptose 1,7-bisphosphate <-> D-glycero-alpha-D-manno-heptose 1-phosphate + phosphate in the intracellular. D-glycero-alpha-D-manno-heptose 1,7-bisphosphate 7-phosphohydrolase (EC 3.1.3.83), encoded by PST_0008. KEGG R09771.
- sedoheptulose 7-phosphate(2-) <-> D-glycero-alpha-D-manno-heptose 7-phosphate in the intracellular. D-glycero-alpha-D-manno-heptose 7-phosphate aldose-ketose-isomerase (EC 5.3.1.28), encoded by PST_1069. KEGG R09769.